AGORA2 Lactobacillus rhamnosus ATCC 8530: Heme synthesis
Organism: Lactobacillus rhamnosus ATCC 8530
6 reactions and 1 gene.
Reactions are grouped by the subsystem they have in other AGORA2 strains.

1. Ferrochelatase, Cytosol
   Fe2+ + Protoporphyrin -> 2 proton + Protoheme  (cytoplasm)
   Genes: LRHK_RS08920

2. glutamate-1-semialdehyde aminotransferase, EC 5.4.3.8
   L-Glutamate 1-semialdehyde <-> 5-Amino-4-oxopentanoate  (cytoplasm)

3. Porphobilinogen Synthase, EC 4.2.1.24
   2 5-Amino-4-oxopentanoate -> 2 Water + proton + Porphobilinogen  (cytoplasm)

4. Hydroxymethylbilane Synthase, EC 2.5.1.61, 4.3.1.8
   Water + 4 Porphobilinogen -> Hydroxymethylbilane + 4 Ammonium  (cytoplasm)

5. Uroporphyrinogen-Iii Synthase, EC 4.2.1.75
   Hydroxymethylbilane -> Water + Uroporphyrinogen III  (cytoplasm)

6. Uroporphyrinogen Decarboxylase (Uroporphyrinogen Iii), EC 4.1.1.37
   4 proton + Uroporphyrinogen III -> 4 Carbon dioxide + Coproporphyrinogen III  (cytoplasm)